NT5026 (franciscozorrilla/melanie_screen_GEMs): Murein Biosynthesis
Organism: an organism or community that the file does not name
10 reactions and 5 genes.
The model file names no subsystems; reactions are grouped by the subsystem or pathway that their identifiers have in BiGG, VMH, KEGG or MetaCyc, so a group may be only a fragment of its pathway.

reaction | equation | compartment | EC | gene rule | PMID
Murein D,D-carboxypeptidase (murein5p3p) (periplasm) | H2O + Two linked disacharide pentapeptide and tripeptide murein units (uncrosslinked, middle of chain) => D-Alanine + Two linked disacharide tetrapeptide and tripeptide murein units (uncrosslinked, middle of chain) | periplasm | 3.4.16.4 | NZ_CP022464_2_235 | -
Murein polymerizing transglycosylase | 2 Undecaprenyl-diphospho-N-acetylmuramoyl-(N-acetylglucosamine)-L-ala-D-glu-meso-2,6-diaminopimeloyl-D-ala-D-ala [cytosol] => 2 H+ [cytosol] + 2 Undecaprenyl diphosphate [cytosol] + Two linked disacharide pentapeptide murein units (uncrosslinked, middle of chain) [periplasm] | several | - | NZ_CP022464_2_2272 or NZ_CP022464_2_343 or NZ_CP022464_2_809 | -
Murein crosslinking transpeptidase 1A:(A2pm->D-ala) (periplasm) | Two linked disacharide pentapeptide murein units (uncrosslinked, middle of chain) => D-Alanine + Two disacharide linked murein units, pentapeptide crosslinked tetrapeptide (A2pm->D-ala) (middle of chain) | periplasm | - | NZ_CP022464_2_2812 or NZ_CP022464_2_343 | -
Murein D,D-carboxypeptidase (murein5px4p) (periplasm) | H2O + Two disacharide linked murein units, pentapeptide crosslinked tetrapeptide (A2pm->D-ala) (middle of chain) => D-Alanine + Two disacharide linked murein units, tetrapeptide corsslinked tetrapeptide (A2pm->D-ala) (middle of chain) | periplasm | 3.4.16.4 | NZ_CP022464_2_235 | -
Murein crosslinking transpeptidase 1B:(A2pm->A2pm) (periplasm) | Two linked disacharide pentapeptide murein units (uncrosslinked, middle of chain) => D-Alanyl-D-alanine + Two disacharide linked murein units, pentapeptide corsslinked tripeptide (A2pm->A2pm) (middle of chain) | periplasm | - | NZ_CP022464_2_2812 or NZ_CP022464_2_343 | -
Murein D,D-carboxypeptidase (murein5p5p) (periplasm) | H2O + Two linked disacharide pentapeptide murein units (uncrosslinked, middle of chain) => D-Alanine + Two linked disacharide pentapeptide and tetrapeptide murein units (uncrosslinked, middle of chain) | periplasm | 3.4.16.4 | NZ_CP022464_2_235 | -
Murein D,D-carboxypeptidase (murein5p4p) (periplasm) | H2O + Two linked disacharide pentapeptide and tetrapeptide murein units (uncrosslinked, middle of chain) => D-Alanine + Two linked disacharide tetrapeptide murein units (uncrosslinked, middle of chain) | periplasm | 3.4.16.4 | NZ_CP022464_2_235 | -
Murein polymerizing transglycosylase 2 (three linked units) | Undecaprenyl-diphospho-N-acetylmuramoyl-(N-acetylglucosamine)-L-ala-D-glu-meso-2,6-diaminopimeloyl-D-ala-D-ala [cytosol] + Two linked disacharide pentapeptide murein units (uncrosslinked, middle of chain) [periplasm] => H+ [cytosol] + Undecaprenyl diphosphate [cytosol] + Three linked disacharide pentapeptide murein units (uncrosslinked, middle of chain) [periplasm] | several | - | NZ_CP022464_2_343 | -
Murein crosslinking transpeptidase 1A:(A2pm->D-ala) (periplasm) | Three linked disacharide pentapeptide murein units (uncrosslinked, middle of chain) => 2 D-Alanine + Three disacharide linked murein units (pentapeptide crosslinked tetrapeptide (A2pm->D-ala) tetrapeptide corsslinked tetrapeptide (A2pm->D-ala)) (middle of chain) | periplasm | - | NZ_CP022464_2_2812 or NZ_CP022464_2_343 | -
Murein D,D-carboxypeptidase (murein5px4px4p) (periplasm) | H2O + Three disacharide linked murein units (pentapeptide crosslinked tetrapeptide (A2pm->D-ala) tetrapeptide corsslinked tetrapeptide (A2pm->D-ala)) (middle of chain) => D-Alanine + Three disacharide linked murein units (tetrapeptide crosslinked tetrapeptide (A2pm->D-ala) & tetrapeptide corsslinked tetrapeptide (A2pm->D-ala)) (middle of chain) | periplasm | 3.4.16.4 | NZ_CP022464_2_235 | -